Biosynthesis of nucleotide sugars - Iamia majanohamensis
KEGG pathway ima01250
Organism: Iamia majanohamensis (Prokaryotes > Bacteria > Actinomycetota > Iamia)
Derived from the reference map by orthology, which does not show that the pathway is active here.
Class: Pathway map

[GDP-Man biosynthesis, Fru-6P => GDP-Man (module M01000, complete in this genome)]
1) D-Fructose 6-phosphate <=> D-Mannose 6-phosphate. D-Mannose 6-phosphate <=> D-Fructose 6-phosphate (R00772, EC 5.3.1.8). Catalysed by mannose-6-phosphate isomerase: manA (PO878_10285); glucose/mannose-6-phosphate isomerase: PO878_07235.
2) D-Mannose 6-phosphate <=> D-Mannose 1-phosphate (R01818, EC 5.4.2.8). Catalysed by phosphomannomutase: PO878_07225, PO878_14290; mannose-1-phosphate guanylyltransferase / phosphomannomutase: PO878_11070.
3) D-Mannose 1-phosphate => GDP-mannose. GTP + D-Mannose 1-phosphate <=> Diphosphate + GDP-mannose (R00885, EC 2.7.7.13). Catalysed by mannose-1-phosphate guanylyltransferase: PO878_07715; mannose-1-phosphate guanylyltransferase / phosphomannomutase: PO878_11070.

[GDP-D-Rha biosynthesis, GDP-Man => GDP-D-Rha (module M01018, complete in this genome)]
1) GDP-mannose => GDP-4-dehydro-6-deoxy-D-mannose. GDP-mannose <=> GDP-4-dehydro-6-deoxy-D-mannose + H2O (R00888, EC 4.2.1.47). Catalysed by GDPmannose 4,6-dehydratase: gmd (PO878_14415).
2) GDP-4-dehydro-6-deoxy-D-mannose => GDP-6-deoxy-D-mannose. GDP-6-deoxy-D-mannose + NAD+ <=> GDP-4-dehydro-6-deoxy-D-mannose + NADH + H+ (R03397, EC 1.1.1.281). Catalysed by GDP-4-dehydro-6-deoxy-D-mannose reductase: PO878_13500. Alternatively: GDP-6-deoxy-D-mannose + NADP+ <=> GDP-4-dehydro-6-deoxy-D-mannose + NADPH + H+ (R03399, EC 1.1.1.281). Catalysed by GDP-4-dehydro-6-deoxy-D-mannose reductase: PO878_13500.

[UDP-Gal biosynthesis, Gal => UDP-Gal (module M00554, complete in this genome)]
1) alpha-D-Galactose => alpha-D-Galactose 1-phosphate. ATP + alpha-D-Galactose <=> ADP + alpha-D-Galactose 1-phosphate (R01092, EC 2.7.1.6). Catalysed by galactokinase: galK (PO878_16220).
2) alpha-D-Galactose 1-phosphate => UDP-alpha-D-galactose. UDP-glucose + alpha-D-Galactose 1-phosphate <=> D-Glucose 1-phosphate + UDP-alpha-D-galactose (R00955, EC 2.7.7.12). Catalysed by UDPglucose--hexose-1-phosphate uridylyltransferase: PO878_16225.

[UDP-MurNAc biosynthesis, Fru-6P => UDP-MurNAc (module M00995, partly present)]
1) D-Fructose 6-phosphate => D-Glucosamine 6-phosphate. Reaction R00768. No gene is listed for this step.
2) D-Glucosamine 6-phosphate => alpha-D-Glucosamine 1-phosphate. alpha-D-Glucosamine 1-phosphate <=> D-Glucosamine 6-phosphate (R02060, EC 5.4.2.10). Catalysed by phosphoglucosamine mutase: glmM (PO878_19230).
3) alpha-D-Glucosamine 1-phosphate => N-Acetyl-alpha-D-glucosamine 1-phosphate. Acetyl-CoA + alpha-D-Glucosamine 1-phosphate <=> CoA + N-Acetyl-alpha-D-glucosamine 1-phosphate (R05332, EC 2.3.1.157). Catalysed by bifunctional UDP-N-acetylglucosamine pyrophosphorylase / glucosamine-1-phosphate N-acetyltransferase: PO878_06700.
4) N-Acetyl-alpha-D-glucosamine 1-phosphate => UDP-N-acetyl-alpha-D-glucosamine. UTP + N-Acetyl-alpha-D-glucosamine 1-phosphate <=> Diphosphate + UDP-N-acetyl-alpha-D-glucosamine (R00416, EC 2.7.7.23). Catalysed by bifunctional UDP-N-acetylglucosamine pyrophosphorylase / glucosamine-1-phosphate N-acetyltransferase: PO878_06700.
5) UDP-N-acetyl-alpha-D-glucosamine => UDP-N-acetyl-3-(1-carboxyvinyl)-D-glucosamine. Phosphoenolpyruvate + UDP-N-acetyl-alpha-D-glucosamine <=> UDP-N-acetyl-3-(1-carboxyvinyl)-D-glucosamine + Orthophosphate (R00660, EC 2.5.1.7). Catalysed by UDP-N-acetylglucosamine 1-carboxyvinyltransferase: murA (PO878_18105).
6) UDP-N-acetyl-3-(1-carboxyvinyl)-D-glucosamine => UDP-N-acetylmuramate. Reaction R03191 or R03192. No gene is listed for this step.

[dTDP-L-Rha biosynthesis, Glc-1P => dTDP-L-Rha (module M00793, partly present)]
1) D-Glucose 1-phosphate => dTDP-glucose. dTTP + D-Glucose 1-phosphate <=> Diphosphate + dTDP-glucose (R02328, EC 2.7.7.24). Catalysed by glucose-1-phosphate thymidylyltransferase: PO878_15135.
2) dTDP-glucose => dTDP-4-oxo-6-deoxy-D-glucose. dTDP-glucose <=> dTDP-4-oxo-6-deoxy-D-glucose + H2O (R06513, EC 4.2.1.46). Catalysed by dTDP-glucose 4,6-dehydratase: PO878_07670, rfbB (PO878_15125).
3) dTDP-4-oxo-6-deoxy-D-glucose => dTDP-4-dehydro-beta-L-rhamnose. Reaction R06514. No gene is listed for this step.
4) dTDP-4-dehydro-beta-L-rhamnose => dTDP-L-rhamnose. dTDP-L-rhamnose + NADP+ <=> dTDP-4-dehydro-beta-L-rhamnose + NADPH + H+ (R02777, EC 1.1.1.133). Catalysed by dTDP-4-dehydrorhamnose reductase: PO878_07760, rfbD (PO878_15120).

[UDP-Glc biosynthesis, Glc => UDP-Glc (module M00549, partly present)]
1) alpha-D-Glucose => alpha-D-Glucose 6-phosphate. ATP + alpha-D-Glucose <=> ADP + alpha-D-Glucose 6-phosphate (R01786, EC 2.7.1.2). Catalysed by glucokinase: PO878_12095, PO878_12225.
2) alpha-D-Glucose 6-phosphate => D-Glucose 1-phosphate. Reaction R00959. No gene is listed for this step.
3) D-Glucose 1-phosphate => UDP-glucose. UTP + D-Glucose 1-phosphate <=> Diphosphate + UDP-glucose (R00289, EC 2.7.7.9). Catalysed by UTP--glucose-1-phosphate uridylyltransferase: galU (PO878_15705).

[Further reactions]
  CDP-3,6-dideoxy-D-glucose <=> CDP-3,6-dideoxy-D-mannose (R04266, EC 5.1.3.10). Catalysed by CDP-paratose 2-epimerase: PO878_07695.
  UDP-N-acetyl-alpha-D-glucosamine => UDP-N-acetyl-2-amino-2-deoxy-D-glucuronate. UDP-N-acetyl-alpha-D-glucosamine + 2 NAD+ + H2O <=> UDP-N-acetyl-2-amino-2-deoxy-D-glucuronate + 2 NADH + 2 H+ (R00421, EC 1.1.1.136). Catalysed by UDP-N-acetyl-D-glucosamine dehydrogenase: PO878_15195.
  D-glycero-alpha-D-manno-Heptose 7-phosphate => D-glycero-alpha-D-manno-Heptose 1,7-bisphosphate. D-glycero-alpha-D-manno-Heptose 7-phosphate + ATP <=> D-glycero-alpha-D-manno-Heptose 1,7-bisphosphate + ADP (R09770, EC 2.7.1.168). Catalysed by D-glycero-alpha-D-manno-heptose-7-phosphate kinase: PO878_07380.
  UDP-glucose => UDP-glucuronate. UDP-glucose + H2O + 2 NAD+ <=> UDP-glucuronate + 2 NADH + 2 H+ (R00286, EC 1.1.1.22). Catalysed by UDPglucose 6-dehydrogenase: PO878_07665.
  UDP-glucose <=> UDP-alpha-D-galactose (R00291, EC 5.1.3.2). Catalysed by UDP-glucose 4-epimerase: PO878_06810, galE (PO878_11510).
  dTDP-6-deoxy-beta-L-talose <=> dTDP-L-rhamnose (R10279, EC 5.1.3.25). Catalysed by dTDP-L-rhamnose 4-epimerase: PO878_17085.
  alpha-D-Glucose 6-phosphate <=> D-Fructose 6-phosphate (R13199, EC 5.3.1.9). Catalysed by glucose-6-phosphate isomerase: PO878_19825; glucose/mannose-6-phosphate isomerase: PO878_07235.

[Modules complete in this genome]
  UDP-Gal biosynthesis, Gal => UDP-Gal (M00554)
  GDP-Man biosynthesis, Fru-6P => GDP-Man (M01000)
  GDP-D-Rha biosynthesis, GDP-Man => GDP-D-Rha (M01018)
